One subsystem of 1321369.3 (emmamglass/PATHGENN), a genome-scale metabolic model of Staphylococcus aureus Bmb9393: 31 reactions and 56 genes.
The model file names no subsystems; reactions are grouped by the subsystem or pathway that their identifiers have in BiGG, VMH, KEGG or MetaCyc, so a group may be only a fragment of its pathway.
Identifiers like sau:SA0232 are KEGG genes, often of other species, which seem to stand in for this genome's matching genes.

1. (S)-Lactate:NAD+ oxidoreductase, EC 1.1.1.27
   L-Lactate + NAD ⇌ Pyruvate + NADH + H+  (cytosol)
   Genes: sau:SA0232 or sam:MW2521

2. pyruvate dehydrogenase E1 component alpha subunit, EC 1.2.4.1, 2.2.1.6, 4.1.1.1
   Pyruvate + TPP + H+ → 2-Hydroxyethyl-ThPP + CO2  (cytosol)
   Genes: sau:SA0943-1 or sau:SA0944 or sau:SA1860 or sau:SA2008 or saur:SABB_02493

3. 2-(alpha-Hydroxyethyl)thiamine diphosphate:lipoamide, EC 1.2.4.1
   Lipoamide + 2-Hydroxyethyl-ThPP ⇌ TPP + S-Acetyldihydrolipoamide  (cytosol)
   Genes: sau:SA0943-1 or sau:SA0944

4. DIHYDLIPACETRANS-RXN, EC 2.3.1.12
   Acetyl-CoA + Dihydrolipoamide ⇌ CoA + S-Acetyldihydrolipoamide  (cytosol)
   Genes: sam:MW0978

5. ATP:pyruvate 2-O-phosphotransferase, EC 2.7.1.40
   ADP + Phosphoenolpyruvate + H+ ⇌ ATP + Pyruvate  (cytosol)
   Genes: sau:SA1520

6. pyruvate synthase, EC 1.2.7.-, 1.2.7.1
   CoA + Pyruvate + 2 Oxidizedferredoxin ⇌ CO2 + Acetyl-CoA + H+ + 2 Reducedferredoxin  (cytosol)
   Genes: saur:SABB_00216 or sac:SACOL1308

7. ATP:alpha-D-glucose 6-phosphotransferase, EC 2.7.1.1, 2.7.1.2
   ALPHA-D-GLUCOSE + ATP ⇌ ADP + H+ + 6-O-phosphonato-alpha-D-glucopyranose  (cytosol)
   Genes: sam:MW1499 or mtim:DIR46_18455 or hee:hmeg3_19115 or bkw:BkAM31D_08240 or aqt:FN924_15425 or mnr:ACZ75_24340 or para:BTO02_05230

8. RXN-6182, EC 5.3.1.9
   6-O-phosphonato-alpha-D-glucopyranose ⇌ 6-O-phosphonato-beta-D-fructofuranose  (cytosol)
   Genes: suk:SAA6008_00915 or eio:H9L01_02140

9. 6-phosphofructokinase, EC 2.7.1.11
   ATP + 6-O-phosphonato-beta-D-fructofuranose ⇌ ADP + H+ + 1,6-di-O-phosphonato-beta-D-fructofuranose  (cytosol)
   Genes: sah:SaurJH1_1789

10. 1,6-Diphosphofructose aldolase, EC 4.1.2.13
   1,6-di-O-phosphonato-beta-D-fructofuranose ⇌ Glycerone-phosphate + Glyceraldehyde3-phosphate  (cytosol)
   Genes: sau:SA1927 or sar:SAR2684

11. Triosephosphate Isomerase, EC 5.3.1.1
   Glyceraldehyde3-phosphate ⇌ Glycerone-phosphate  (cytosol)
   Genes: sau:SA0729

12. 3-phosphoglyceraldehyde dehydrogenase, EC 1.2.1.12, 1.2.1.59
   NAD + Phosphate + Glyceraldehyde3-phosphate ⇌ NADH + H+ + 1,3-Bisphospho-D-glycerate  (cytosol)
   Genes: suk:SAA6008_01654 or sau:SA0727

13. 3-PGK, EC 2.7.2.3
   ATP + 3-Phosphoglycerate ⇌ 1,3-Bisphospho-D-glycerate + ADP  (cytosol)
   Genes: saur:SABB_00823

14. D-fructose 1,6-diphosphatase, EC 3.1.3.11
   H2O + 1,6-di-O-phosphonato-beta-D-fructofuranose ⇌ Phosphate + 6-O-phosphonato-beta-D-fructofuranose  (cytosol)
   Genes: sac:SACOL2527

15. Protein-N(pai)-phosphohistidine:sugar N(pai)-phosphotransferase, EC 2.7.1.69
   Protein N-pros-phosphohistidine + ALPHA-D-GLUCOSE ⇌ Protein histidine + 6-O-phosphonato-alpha-D-glucopyranose  (cytosol)
   Genes: vhl:BME96_14850 or sac:SACOL1457 or sar:SAR0190 or sam:MW2459 or sam:MW0218

16. Protein-N(pai)-phosphohistidine:sugar N(pai)-phosphotransferase, EC 2.7.1.69
   Salicin + Protein N-pros-phosphohistidine ⇌ Salicin-6P + Protein histidine  (cytosol)
   Genes: vhl:BME96_14850 or sac:SACOL1457

17. Salicin 6-phosphate glucohydrolase, EC 3.2.1.86
   Salicin-6P + H2O ⇌ Saligenin + beta-D-Glucose 6-phosphate  (cytosol)
   Genes: suk:SAA6008_00241

18. Glucose-6-Phosphate Isomerase, EC 5.1.3.15, 5.3.1.9
   D-glucose-6-phosphate ⇌ beta-D-Glucose 6-phosphate  (cytosol)
   Genes: suk:SAA6008_00915 or eio:H9L01_02140

19. Glucose-6-Phosphate Isomerase, EC 5.3.1.9
   beta-D-Glucose 6-phosphate ⇌ D-fructose-6-phosphate  (cytosol)
   Genes: suk:SAA6008_00915 or eio:H9L01_02140

20. Glucokinase, EC 2.7.1.1, 2.7.1.2
   beta-D-Glucose + ATP ⇌ ADP + H+ + beta-D-Glucose 6-phosphate  (cytosol)
   Genes: sam:MW1499 or mtim:DIR46_18455 or hee:hmeg3_19115 or bkw:BkAM31D_08240 or aqt:FN924_15425 or mnr:ACZ75_24340 or para:BTO02_05230

21. Arbutin 6-phosphate glucohydrolase, EC 3.2.1.86
   Arbutin-6P + H2O ⇌ Quinol + beta-D-Glucose 6-phosphate  (cytosol)
   Genes: suk:SAA6008_00241

22. Protein-N(pai)-phosphohistidine:sugar N(pai)-phosphotransferase, EC 2.7.1.69
   Ursin + Protein N-pros-phosphohistidine ⇌ Arbutin-6P + Protein histidine  (cytosol)
   Genes: vhl:BME96_14850 or sac:SACOL1457

23. 2-Phospho-D-glycerate 2,3-phosphomutase, EC 5.4.2.1, 5.4.2.11, 5.4.2.12
   3-Phosphoglycerate ⇌ 2-Phospho-D-glycerate  (cytosol)
   Genes: sau:SA2204 or seqi:A6J79_07920 or sac:SACOL0447 or sah:SaurJH1_0816

24. 14-3-2-protein, EC 4.2.1.11
   2-Phospho-D-glycerate ⇌ H2O + Phosphoenolpyruvate  (cytosol)
   Genes: sau:SA0731

25. ATP:oxaloacetate carboxy-lyase (transphosphorylating), EC 4.1.1.49
   ATP + Oxaloacetate ⇌ ADP + CO2 + Phosphoenolpyruvate  (cytosol)
   Genes: sau:SA1609

26. ALCOHOL-DEHYDROG-RXN, EC 1.1.1.1, 1.1.1.71
   Ethanol + NAD ⇌ NADH + H+ + Acetaldehyde  (cytosol)
   Genes: ene:ENT_01630 or sah:SaurJH1_0643 or sar:SAR0150 or reh:H16_B1699

27. Aldehyde Dehydrogenase, Putative (Aldh), EC 1.2.1.3, 1.2.1.5
   H2O + NAD + Acetaldehyde ⇌ NADH + Acetate + 2 H+  (cytosol)
   Genes: sar:SAR0169 or sau:SA1924 or sam:MW1861

28. Acetyl-Coa Synthetase, EC 6.2.1.1
   ATP + CoA + Acetate → PPi + AMP + Acetyl-CoA + H+  (cytosol)
   Genes: sax:USA300HOU_1722 or saur:SABB_03160 or lok:Loa_02491

29. Aldose 1-epimerase, EC 5.1.3.3
   D-Glucose ⇌ beta-D-Glucose  (cytosol)
   Genes: sam:MW2258

30. Phosphoglucomutase, EC 5.4.2.2, 5.4.2.5
   Glucose-1-phosphate ⇌ D-glucose-6-phosphate  (cytosol)
   Genes: sac:SACOL2501 or salx:SALLE_v1c03860

31. Enzyme N6-(Dihydrolipoyl)Lysine:Nad+ Oxidoreductase; Dihydrolipoyl Dehydrogenase, EC 1.8.1.4
   Dihydrolipoamide-E + NAD ⇌ Enzyme N6-(lipoyl)lysine + NADH + H+  (cytosol)
   Genes: sau:SA0946 or sam:MW1471 or grc:GI584_10235

Subsystem: Glycolysis / Gluconeogenesis